Phenylalanine metabolism in Enterococcus faecium HF50104
Subsystem of AGORA2 Enterococcus faecium HF50104, a genome-scale metabolic model of Enterococcus faecium HF50104, version 2.01. It holds 11 reactions and 13 genes.

reaction | equation | compartment | EC | gene rule | PMID
3-deoxy-D-arabino-heptulosonate 7-phosphate synthetase | D-Erythrose 4-phosphate + H2O + Phosphoenolpyruvate -> 2-Dehydro-3-deoxy-D-arabino-heptonate 7-phosphate + phosphate | cytosol | 4.1.2.15 | SQW_RS14560 and unknown genes | -
3-dehydroquinate synthase | 2-Dehydro-3-deoxy-D-arabino-heptonate 7-phosphate -> 3-Dehydroquinate + phosphate | cytosol | 4.2.3.4 | SQW_RS14565 | -
3-dehydroquinate dehydratase, irreversible | 3-Dehydroquinate -> 3-Dehydroshikimate + H2O | cytosol | 4.2.1.10 | SQW_RS13580 | -
shikimate dehydrogenase | 3-Dehydroshikimate + H+ + NADPH <-> NADP+ + Shikimate | cytosol | 1.1.1.25 | SQW_RS15630 | -
shikimate kinase | ATP + Shikimate -> ADP + H+ + Shikimate 5-phosphate | cytosol | 2.7.1.71 | 1157480.3.1591_1.peg | -
3-phosphoshikimate 1-carboxyvinyltransferase | Phosphoenolpyruvate + Shikimate 5-phosphate <-> 5-O-(1-Carboxyvinyl)-3-phosphoshikimate + phosphate | cytosol | 2.5.1.19 | 1157480.3.1590_6.peg | -
chorismate synthase | 5-O-(1-Carboxyvinyl)-3-phosphoshikimate -> chorismate + phosphate | cytosol | 4.2.3.5 | 1157480.3.1588_9.peg | -
chorismate mutase | chorismate -> Prephenate | cytosol | 5.4.99.5 | 1157480.3.168_10.peg | -
L-arogenate:2-oxoglutarate aminotransferase | L-Arogenate + Oxaloacetate <-> L-aspartate + Prephenate | cytosol | 2.6.1.57 | 1157480.3.2339_21.peg or 1157480.3.2486_21.peg or 1157480.3.2679_21.peg or 1157480.3.937_21.peg | -
prephenate dehydratase | H+ + Prephenate -> CO2 + H2O + keto-phenylpyruvate | cytosol | 4.2.1.51 | 1157480.3.1592_13.peg | -
Phenylalanine Transaminase | 2-Oxoglutarate + L-phenylalanine <-> L-glutamate + keto-phenylpyruvate | cytosol | 2.6.1.1, 2.6.1.42, 2.6.1.5, 2.6.1.57, 2.6.1.58, 2.6.1.9 | 1157480.3.2339_21.peg or 1157480.3.2486_21.peg or 1157480.3.2679_21.peg or 1157480.3.937_21.peg | -